Path2Models BMID000000142015: Glycine, serine and threonine metabolism
Organism: Chlamydia trachomatis serovar A (strain A2497)
10 reactions and 14 genes.
The model assigns no subsystems; reactions are grouped by the KEGG pathway of their KEGG reaction, so a group may be only a fragment of its pathway. Arrows are two-way because the pipeline did not curate directions.

reaction | equation | compartment | EC | gene rule | PMID
2-Phospho-D-glycerate 2,3-phosphomutase | 3-phospho-D-glycerate ⇌ 2-phospho-D-glycerate | intracellular | 5.4.2.1, 5.4.2.4 | CTR_7261 or MetaCyc_GJU4_763_MONOMER | -
ATP:L-aspartate 4-phosphotransferase | ATP + L-aspartate(1-) ⇌ 4-phosphonato-L-aspartic acid(2-) + ADP | intracellular | 2.7.2.4 | CTR_3601 or MetaCyc_GJU4_383_MONOMER or MetaCyc_GJU4_713_MONOMER | -
L-Aspartate-4-semialdehyde:NADP+ oxidoreductase (phosphorylating) | H(+) + 4-phosphonato-L-aspartic acid(2-) + NADPH ⇌ L-aspartate 4-semialdehyde + NADP(+) + phosphate | intracellular | 1.2.1.11 | CTR_3611 or MetaCyc_GJU4_384_MONOMER | -
L-homoserine:NADP+ oxidoreductase | H(+) + L-aspartate 4-semialdehyde + NADPH ⇌ L-homoserine zwitterion + NADP(+) | intracellular | 1.1.1.3 | MetaCyc_GJU4_383_MONOMER | -
dihydrolipoylprotein:NAD+ oxidoreductase | H(+) + NADH(2-) + lipoylprotein ⇌ dihydrolipoylprotein + NAD(+) | intracellular | 1.8.1.4 | CTR_5601 | -
S-aminomethyldihydrolipoylprotein:(6S)-tetrahydrofolate aminomethyltransferase (ammonia-forming) | NH4(+) + dihydrolipoylprotein + (6R)-5,10-methylenetetrahydrofolate ⇌ (6S)-5,6,7,8-tetrahydrofolate + S(8)-aminomethyldihydrolipoylprotein | intracellular | 2.1.2.10 | CTR_4331 | -
5,10-Methylenetetrahydrofolate:glycine hydroxymethyltransferase | (6R)-5,10-methylenetetrahydrofolate + H2O + glycine ⇌ L-serine + (6S)-5,6,7,8-tetrahydrofolate | intracellular | 2.1.2.1 | CTR_4331 or MetaCyc_GJU4_458_MONOMER | -
CDP-diacylglycerol:L-serine 3-phosphatidyltransferase | H(+) + CMP + 3-sn-phosphatidyl-L-serine ⇌ a CDP-diacylglycerol + L-serine | intracellular | 2.7.8.8 | CTR_8331 or MetaCyc_GJU4_879_MONOMER | -
L-serine hydro-lyase [adding 1-C-(indol-3-yl)glycerol 3-phosphate; L-tryptophan and glyceraldehyde-3-phosphate-forming] | H2O + D-glyceraldehyde 3-phosphate + L-tryptophan zwitterion ⇌ L-serine + (1S,2R)-1-C-(indol-3-yl)glycerol 3-phosphate(2-) | intracellular | 4.2.1.20 | CTR_1641 or MetaCyc_GJU4_176_MONOMER | -
L-Serine:glyoxylate aminotransferase | L-serine + glyoxylate ⇌ glycine + 3-hydroxypyruvate | intracellular | 2.6.1.45 | CTR_4331 | -

Genes: CTR_7261, MetaCyc_GJU4_763_MONOMER, CTR_3601, MetaCyc_GJU4_383_MONOMER, MetaCyc_GJU4_713_MONOMER, CTR_4331, MetaCyc_GJU4_458_MONOMER, CTR_3611, MetaCyc_GJU4_384_MONOMER, CTR_5601, CTR_8331, MetaCyc_GJU4_879_MONOMER, CTR_1641, MetaCyc_GJU4_176_MONOMER